Microbial metabolism in diverse environments - Marinibacterium anthonyi (part 3 of 3)
KEGG pathway manh01120
Organism: Marinibacterium anthonyi (Prokaryotes > Bacteria > Alphaproteobacteria > Marinibacterium)
Genes are placed on KEGG's reference pathway by orthology. The organism may not use every step.

Further reactions
Parapyruvate <=> Pyruvate. Parapyruvate <=> 2 Pyruvate (R00008, EC 4.1.3.17). Catalysed by 4-hydroxy-4-methyl-2-oxoglutarate aldolase: galC (LA6_005471).
D-Glucose 1-phosphate <=> UDP-glucose. UTP + D-Glucose 1-phosphate <=> Diphosphate + UDP-glucose (R00289, EC 2.7.7.9). Catalysed by UTP--glucose-1-phosphate uridylyltransferase: gtaB (LA6_005038).
UDP-glucose <=> UDP-glucuronate. UDP-glucose + H2O + 2 NAD+ <=> UDP-glucuronate + 2 NADH + 2 H+ (R00286, EC 1.1.1.22). Catalysed by UDPglucose 6-dehydrogenase: tuaD (LA6_006178).
4-Carboxy-4-hydroxy-2-oxoadipate <=> Pyruvate + Oxaloacetate. 4-Carboxy-4-hydroxy-2-oxoadipate <=> Oxaloacetate + Pyruvate (R00350, EC 4.1.3.17). Catalysed by 4-hydroxy-4-methyl-2-oxoglutarate aldolase: galC.
O-Phospho-L-serine <=> L-Serine. O-Phospho-L-serine + H2O <=> L-Serine + Orthophosphate (R00582, EC 3.1.3.3). Catalysed by phosphoserine phosphatase: serB (LA6_000335).
Ethanol <=> Acetaldehyde. Ethanol + NAD+ <=> Acetaldehyde + NADH + H+ (R00754, EC 1.1.1.1). Catalysed by S-(hydroxymethyl)glutathione dehydrogenase / alcohol dehydrogenase: flhA_1; alcohol dehydrogenase, propanol-preferring: adh_2 (LA6_004101), adhT_2 (LA6_005185).
D-Fructose 1-phosphate <=> Glycerone phosphate. D-Fructose 1-phosphate <=> Glycerone phosphate + D-Glyceraldehyde (R02568, EC 4.1.2.13). Catalysed by fructose-bisphosphate aldolase, class I: fda.
alpha-D-Glucose <=> beta-D-Glucose (R01602, EC 5.1.3.3). Catalysed by aldose 1-epimerase: galM (LA6_002955), mro (LA6_003245).
D-Glucono-1,5-lactone <=> D-Gluconic acid. D-Glucono-1,5-lactone + H2O <=> D-Gluconic acid (R01519, EC 3.1.1.17). Catalysed by gluconolactonase: LA6_005439.
beta-D-Glucose <=> beta-D-Glucose 6-phosphate. ATP + beta-D-Glucose <=> ADP + beta-D-Glucose 6-phosphate (R01600, EC 2.7.1.2). Catalysed by glucokinase: glk (LA6_004272).
alpha-D-Glucose <=> alpha-D-Glucose 6-phosphate. ATP + alpha-D-Glucose <=> ADP + alpha-D-Glucose 6-phosphate (R01786, EC 2.7.1.2). Catalysed by glucokinase: glk.
D-Glucose 1-phosphate <=> alpha-D-Glucose 6-phosphate (R00959, EC 5.4.2.2). Catalysed by phosphomannomutase / phosphoglucomutase: algC (LA6_003846).
myo-Inositol <=> 2,4,6/3,5-Pentahydroxycyclohexanone. myo-Inositol + NAD+ <=> 2,4,6/3,5-Pentahydroxycyclohexanone + NADH + H+ (R01183, EC 1.1.1.18). Catalysed by myo-inositol 2-dehydrogenase / D-chiro-inositol 1-dehydrogenase: idhA_2 (LA6_006285).
2,4,6/3,5-Pentahydroxycyclohexanone <=> 3D-3,5/4-Trihydroxycyclohexane-1,2-dione. 2,4,6/3,5-Pentahydroxycyclohexanone <=> 3D-3,5/4-Trihydroxycyclohexane-1,2-dione + H2O (R02782, EC 4.2.1.44). Catalysed by inosose dehydratase: iolE_2 (LA6_006278).
2-Deoxy-5-keto-D-gluconic acid <=> 2-Deoxy-5-keto-D-gluconic acid 6-phosphate. 2-Deoxy-5-keto-D-gluconic acid + ATP <=> 2-Deoxy-5-keto-D-gluconic acid 6-phosphate + ADP (R05661, EC 2.7.1.92). Catalysed by 5-dehydro-2-deoxygluconokinase: iolC_2 (LA6_006280).
D-Glucuronate <=> D-Fructuronate (R01482, EC 5.3.1.12). Catalysed by glucuronate isomerase: uxaC.
Pyridoxine <=> Pyridoxal. Pyridoxine + NADP+ <=> Pyridoxal + NADPH + H+ (R01708, EC 1.1.1.65). Catalysed by pyridoxine 4-dehydrogenase: ydbC (LA6_002285).
Pyridoxamine <=> Pyridoxal. Pyridoxamine + H2O + Oxygen <=> Pyridoxal + Ammonia + Hydrogen peroxide (R01710, EC 1.4.3.5). Catalysed by pyridoxamine 5'-phosphate oxidase: pdxH (LA6_002071).
Pyridoxine <=> Pyridoxal. Pyridoxine + Oxygen <=> Pyridoxal + Hydrogen peroxide (R01711, EC 1.4.3.5). Catalysed by pyridoxamine 5'-phosphate oxidase: pdxH.
O-Phospho-L-homoserine <=> L-Threonine. O-Phospho-L-homoserine + H2O <=> L-Threonine + Orthophosphate (R01466, EC 4.2.3.1). Catalysed by threonine synthase: thrC (LA6_003992).
L-Threonine <=> Glycine. L-Threonine <=> Glycine + Acetaldehyde (R00751, EC 4.1.2.48). Catalysed by threonine aldolase: ltaE (LA6_003915).
L-Homoserine <=> L-Aspartate 4-semialdehyde. L-Homoserine + NAD+ <=> L-Aspartate 4-semialdehyde + NADH + H+ (R01773, EC 1.1.1.3). Catalysed by homoserine dehydrogenase: hom (LA6_001307).
L-Homoserine <=> L-Aspartate 4-semialdehyde. L-Homoserine + NADP+ <=> L-Aspartate 4-semialdehyde + NADPH + H+ (R01775, EC 1.1.1.3). Catalysed by homoserine dehydrogenase: hom.
L-Homoserine <=> O-Succinyl-L-homoserine. Succinyl-CoA + L-Homoserine <=> CoA + O-Succinyl-L-homoserine (R01777, EC 2.3.1.46). Catalysed by homoserine O-acetyltransferase/O-succinyltransferase: metX (LA6_001839); homoserine O-succinyltransferase/O-acetyltransferase: metA (LA6_002803).
L-Rhamnose <=> L-Rhamnulose (R02437, EC 5.3.1.14). Catalysed by L-rhamnose isomerase: rhaA (LA6_006319).
D-Mannonate <=> D-Fructuronate. D-Mannonate + NAD+ <=> D-Fructuronate + NADH + H+ (R02454, EC 1.1.1.57). Catalysed by fructuronate reductase: mtlK_2 (LA6_005567).
Trimethylamine N-oxide <=> Dimethylamine. Trimethylamine N-oxide <=> Dimethylamine + Formaldehyde (R02512, EC 4.1.2.32). Catalysed by trimethylamine-oxide aldolase: gcvT_5 (LA6_001842).
epsilon-Caprolactone <=> 6-Hydroxyhexanoic acid. epsilon-Caprolactone + H2O <=> 6-Hydroxyhexanoic acid (R03751, EC 3.1.1.17). Catalysed by gluconolactonase: LA6_005439.
4-Hydroxyphenylacetate <=> 3,4-Dihydroxyphenylacetate. 4-Hydroxyphenylacetate + Oxygen + NADH + H+ <=> 3,4-Dihydroxyphenylacetate + NAD+ + H2O (R02698, EC 1.14.14.9). Catalysed by 4-hydroxyphenylacetate 3-monooxygenase: LA6_001672, tftD (LA6_005681), nphA1 (LA6_005908).
N-Succinyl-LL-2,6-diaminoheptanedioate <=> LL-2,6-Diaminoheptanedioate. N-Succinyl-LL-2,6-diaminoheptanedioate + H2O <=> Succinate + LL-2,6-Diaminoheptanedioate (R02734, EC 3.5.1.18). Catalysed by succinyl-diaminopimelate desuccinylase: dapE_5 (LA6_004954), argE_4 (LA6_005307).
LL-2,6-Diaminoheptanedioate <=> meso-2,6-Diaminoheptanedioate (R02735, EC 5.1.1.7). Catalysed by diaminopimelate epimerase: dapF (LA6_004903).
meso-2,6-Diaminoheptanedioate <=> L-Lysine. meso-2,6-Diaminoheptanedioate <=> L-Lysine + CO2 (R00451, EC 4.1.1.20). Catalysed by diaminopimelate decarboxylase: lysA (LA6_000963).
Vanillate <=> 3,4-Dihydroxybenzoate. Vanillate + Tetrahydrofolate <=> 3,4-Dihydroxybenzoate + 5-Methyltetrahydrofolate (R10136, EC 2.1.1.341). Catalysed by vanillate/3-O-methylgallate O-demethylase: gcvT_11 (LA6_004263).
2-Carboxy-2,5-dihydro-5-oxofuran-2-acetate <=> 3-Carboxy-cis,cis-muconate (R03307, EC 5.5.1.2). Catalysed by 3-carboxy-cis,cis-muconate cycloisomerase: pcaB_1 (LA6_000793), pcaB_2 (LA6_005720).
2-Carboxy-2,5-dihydro-5-oxofuran-2-acetate <=> 2-Oxo-2,3-dihydrofuran-5-acetate. 2-Carboxy-2,5-dihydro-5-oxofuran-2-acetate <=> 2-Oxo-2,3-dihydrofuran-5-acetate + CO2 (R03470, EC 4.1.1.44). Catalysed by 4-carboxymuconolactone decarboxylase: LA6_001697, LA6_003539.
D-Allose 6-phosphate <=> D-Allulose 6-phosphate (R09030, EC 5.3.1.6). Catalysed by ribose 5-phosphate isomerase B: rpiB.
3-Hydroxy-3-(4-methylpent-3-en-1-yl)glutaryl-CoA <=> 7-Methyl-3-oxo-6-octenoyl-CoA. 3-Hydroxy-3-(4-methylpent-3-en-1-yl)glutaryl-CoA <=> 7-Methyl-3-oxo-6-octenoyl-CoA + Acetate (R08090, EC 4.1.3.4). Catalysed by hydroxymethylglutaryl-CoA lyase: yngG_1 (LA6_003560), yngG_2 (LA6_005322).
7-Methyl-3-oxo-6-octenoyl-CoA <=> 5-Methylhex-4-enoyl-CoA + Acetyl-CoA. 7-Methyl-3-oxo-6-octenoyl-CoA + CoA <=> 5-Methylhex-4-enoyl-CoA + Acetyl-CoA (R08091, EC 2.3.1.16). Catalysed by acetyl-CoA acyltransferase: fadA_2, fadA_5.
(2E)-5-Methylhexa-2,4-dienoyl-CoA <=> 3-Hydroxy-5-methylhex-4-enoyl-CoA. (2E)-5-Methylhexa-2,4-dienoyl-CoA + H2O <=> 3-Hydroxy-5-methylhex-4-enoyl-CoA (R08093, EC 4.2.1.17). Catalysed by 3-hydroxyacyl-CoA dehydrogenase / enoyl-CoA hydratase / 3-hydroxybutyryl-CoA epimerase: fadJ, fadB_2; 3-hydroxyacyl-CoA dehydrogenase / enoyl-CoA hydratase / 3-hydroxybutyryl-CoA epimerase / enoyl-CoA isomerase: fadB_3.
3-Hydroxy-5-methylhex-4-enoyl-CoA <=> 5-Methyl-3-oxo-4-hexenoyl-CoA. 3-Hydroxy-5-methylhex-4-enoyl-CoA + NAD+ <=> 5-Methyl-3-oxo-4-hexenoyl-CoA + NADH + H+ (R08094, EC 1.1.1.35). Catalysed by 3-hydroxyacyl-CoA dehydrogenase / enoyl-CoA hydratase / 3-hydroxybutyryl-CoA epimerase: fadJ, fadB_2; 3-hydroxyacyl-CoA dehydrogenase / enoyl-CoA hydratase / 3-hydroxybutyryl-CoA epimerase / enoyl-CoA isomerase: fadB_3.
5-Methyl-3-oxo-4-hexenoyl-CoA <=> 3-Methylcrotonyl-CoA. 5-Methyl-3-oxo-4-hexenoyl-CoA + CoA <=> 3-Methylcrotonyl-CoA + Acetyl-CoA (R08095, EC 2.3.1.16). Catalysed by acetyl-CoA acyltransferase: fadA_2, fadA_5.
2-Chloromaleylacetate <=> 2-Maleylacetate. 2-Chloromaleylacetate + NADH <=> 2-Maleylacetate + NAD+ + Cl- (R05355, EC 1.3.1.32). Catalysed by maleylacetate reductase: tfdF.
O-Phospho-L-serine <=> 3-Phosphonooxypyruvate. O-Phospho-L-serine + 2-Oxoglutarate <=> 3-Phosphonooxypyruvate + L-Glutamate (R04173, EC 2.6.1.52). Catalysed by phosphoserine aminotransferase: serC (LA6_000353).
2,3,4,5-Tetrahydrodipicolinate <=> (2S,4S)-4-Hydroxy-2,3,4,5-tetrahydrodipicolinate. 2,3,4,5-Tetrahydrodipicolinate + NAD+ + H2O <=> (2S,4S)-4-Hydroxy-2,3,4,5-tetrahydrodipicolinate + NADH + H+ (R04198, EC 1.17.1.8). Catalysed by 4-hydroxy-tetrahydrodipicolinate reductase: dapB (LA6_004813).
2,3,4,5-Tetrahydrodipicolinate <=> (2S,4S)-4-Hydroxy-2,3,4,5-tetrahydrodipicolinate. 2,3,4,5-Tetrahydrodipicolinate + NADP+ + H2O <=> (2S,4S)-4-Hydroxy-2,3,4,5-tetrahydrodipicolinate + NADPH + H+ (R04199, EC 1.17.1.8). Catalysed by 4-hydroxy-tetrahydrodipicolinate reductase: dapB.
3-Chloro-cis,cis-muconate <=> Protoanemonin. 3-Chloro-cis,cis-muconate <=> Protoanemonin + Hydrochloric acid + CO2 (R05390, EC 5.5.1.1). Catalysed by muconate cycloisomerase: catB_1, catB_2.
Protoanemonin <=> cis-Acetylacrylate. Protoanemonin + H2O <=> cis-Acetylacrylate (R05510, EC 3.1.1.45). Catalysed by carboxymethylenebutenolidase: clcD (LA6_005769).
2-Pyrone-4,6-dicarboxylate <=> (1E)-4-Oxobut-1-ene-1,2,4-tricarboxylate. 2-Pyrone-4,6-dicarboxylate + H2O <=> (1E)-4-Oxobut-1-ene-1,2,4-tricarboxylate (R04277, EC 3.1.1.57). Catalysed by 2-pyrone-4,6-dicarboxylate lactonase: LA6_001696.
2-Bromomaleylacetate <=> 2-Maleylacetate. 2-Bromomaleylacetate + NADH + H+ <=> 2-Maleylacetate + NAD+ + Bromide (R07781, EC 1.3.1.32). Catalysed by maleylacetate reductase: tfdF.
2,3,4,5-Tetrahydrodipicolinate <=> N-Succinyl-2-L-amino-6-oxoheptanedioate. Succinyl-CoA + 2,3,4,5-Tetrahydrodipicolinate + H2O <=> CoA + N-Succinyl-2-L-amino-6-oxoheptanedioate (R04365, EC 2.3.1.117). Catalysed by 2,3,4,5-tetrahydropyridine-2,6-dicarboxylate N-succinyltransferase: dapD (LA6_004949).
N-Succinyl-LL-2,6-diaminoheptanedioate <=> N-Succinyl-2-L-amino-6-oxoheptanedioate. N-Succinyl-LL-2,6-diaminoheptanedioate + 2-Oxoglutarate <=> N-Succinyl-2-L-amino-6-oxoheptanedioate + L-Glutamate (R04475, EC 2.6.1.17). Catalysed by acetylornithine/N-succinyldiaminopimelate aminotransferase: aruC (LA6_003836).
(1E,3E)-4-Hydroxybuta-1,3-diene-1,2,4-tricarboxylate <=> (1E)-4-Oxobut-1-ene-1,2,4-tricarboxylate. (1E)-4-Oxobut-1-ene-1,2,4-tricarboxylate <=> (1E,3E)-4-Hydroxybuta-1,3-diene-1,2,4-tricarboxylate (R07839, EC 5.3.2.8). Catalysed by 4-oxalomesaconate tautomerase: galD (LA6_005472).
cis-4-Carboxymethylenebut-2-en-4-olide <=> 2-Maleylacetate. cis-4-Carboxymethylenebut-2-en-4-olide + H2O <=> 2-Maleylacetate (R03893, EC 3.1.1.45). Catalysed by carboxymethylenebutenolidase: clcD.
Chloroacetaldehyde <=> Chloroacetic acid. Chloroacetaldehyde + NAD+ + H2O <=> Chloroacetic acid + NADH + H+ (R05286, EC 1.2.1.3). Catalysed by aldehyde dehydrogenase (NAD+): ald_1, aldA, betB_3, puuC_2, xylC_2.
Chloroacetic acid <=> Glycolate. Chloroacetic acid + H2O <=> Glycolate + Hydrochloric acid (R05287, EC 3.8.1.2, 3.8.1.3). Catalysed by 2-haloacid dehalogenase: hdl_IVa (LA6_000797); haloacetate dehalogenase: dehH1 (LA6_001567).
4-Methylmuconolactone <=> 3-Methyl-cis,cis-hexadienedioate (R05300, EC 5.5.1.1). Catalysed by muconate cycloisomerase: catB_1, catB_2.
trans-3-Chloro-2-propene-1-ol <=> trans-3-Chloroallyl aldehyde. trans-3-Chloro-2-propene-1-ol + NAD+ <=> trans-3-Chloroallyl aldehyde + NADH + H+ (R05233, EC 1.1.1.1). Catalysed by S-(hydroxymethyl)glutathione dehydrogenase / alcohol dehydrogenase: flhA_1; alcohol dehydrogenase, propanol-preferring: adh_2, adhT_2.
trans-3-Chloroallyl aldehyde <=> trans-3-Chloroacrylic acid. trans-3-Chloroallyl aldehyde + H2O <=> trans-3-Chloroacrylic acid + 2 H+ (R05237, EC 1.2.1.3). Catalysed by aldehyde dehydrogenase (NAD+): ald_1, aldA, betB_3, puuC_2, xylC_2.
cis-3-Chloro-2-propene-1-ol <=> cis-3-Chloroallyl aldehyde. cis-3-Chloro-2-propene-1-ol + NAD+ <=> cis-3-Chloroallyl aldehyde + NADH + H+ (R05234, EC 1.1.1.1). Catalysed by S-(hydroxymethyl)glutathione dehydrogenase / alcohol dehydrogenase: flhA_1; alcohol dehydrogenase, propanol-preferring: adh_2, adhT_2.
cis-3-Chloroallyl aldehyde <=> cis-3-Chloroacrylic acid. cis-3-Chloroallyl aldehyde + H2O <=> cis-3-Chloroacrylic acid + 2 H+ (R05238, EC 1.2.1.3). Catalysed by aldehyde dehydrogenase (NAD+): ald_1, aldA, betB_3, puuC_2, xylC_2.
4-Hydroxyphthalate <=> 3-Hydroxybenzoate. 4-Hydroxyphthalate <=> 3-Hydroxybenzoate + CO2 (R05375, EC 4.1.1.55). Catalysed by 4,5-dihydroxyphthalate decarboxylase: pht5.
Benzoylacetyl-CoA <=> Benzoyl-CoA. Benzoylacetyl-CoA + CoA <=> Benzoyl-CoA + Acetyl-CoA (R05506, EC 2.3.1.16). Catalysed by acetyl-CoA acyltransferase: fadA_2, fadA_5.
3-(3-Hydroxyphenyl)propanoic acid <=> 3-(2,3-Dihydroxyphenyl)propanoate. 3-(3-Hydroxyphenyl)propanoic acid + Oxygen + NADH + H+ <=> 3-(2,3-Dihydroxyphenyl)propanoate + H2O + NAD+ (R06786, EC 1.14.13.127). Catalysed by 3-(3-hydroxy-phenyl)propionate hydroxylase: mhpA_1, mhpA_2.
Phenylpropanoate <=> cis-3-(Carboxy-ethyl)-3,5-cyclo-hexadiene-1,2-diol. Phenylpropanoate + Oxygen + NADH + H+ <=> cis-3-(Carboxy-ethyl)-3,5-cyclo-hexadiene-1,2-diol + NAD+ (R06782, EC 1.14.12.19). Catalysed by 3-phenylpropionate/trans-cinnamate dioxygenase ferredoxin reductase component: fdr.
4-Chlorocatechol <=> 3-Chloro-cis,cis-muconate. 4-Chlorocatechol + Oxygen <=> 3-Chloro-cis,cis-muconate (R04258, EC 1.13.11.1). Catalysed by catechol 1,2-dioxygenase: npcC_2, npcC_3.
cis-2-Chloro-4-carboxymethylenebut-2-en-1,4-olide <=> 2-Chloromaleylacetate. cis-2-Chloro-4-carboxymethylenebut-2-en-1,4-olide + H2O <=> 2-Chloromaleylacetate (R05511, EC 3.1.1.45). Catalysed by carboxymethylenebutenolidase: clcD.
trans-4-Carboxymethylenebut-2-en-4-olide <=> 2-Maleylacetate. trans-4-Carboxymethylenebut-2-en-4-olide + H2O <=> 2-Maleylacetate (R06838, EC 3.1.1.45). Catalysed by carboxymethylenebutenolidase: clcD.
Cyanuric acid <=> 1-Carboxybiuret. Cyanuric acid + H2O <=> 1-Carboxybiuret (R12332, EC 3.5.2.15). Catalysed by cyanuric acid amidohydrolase: trzD (LA6_000391).
Urea-1-carboxylate <=> CO2. Urea-1-carboxylate + H2O <=> 2 CO2 + 2 Ammonia (R00005, EC 3.5.1.54). Catalysed by allophanate hydrolase: atzF (LA6_000384).
2,5-Dichloro-carboxymethylenebut-2-en-4-olide <=> 2,5-Dichloro-4-oxohex-2-enedioate. 2,5-Dichloro-carboxymethylenebut-2-en-4-olide + H2O <=> 2,5-Dichloro-4-oxohex-2-enedioate (R06835, EC 3.1.1.45). Catalysed by carboxymethylenebutenolidase: clcD.
2,5-Dichloro-4-oxohex-2-enedioate <=> 2-Chloro-3-oxoadipate. 2,5-Dichloro-4-oxohex-2-enedioate + 2 NADH + 2 H+ <=> 2-Chloro-3-oxoadipate + Hydrochloric acid + 2 NAD+ (R06848, EC 1.3.1.32). Catalysed by maleylacetate reductase: tfdF.
1-Hydroxymethylnaphthalene <=> 1-Naphthaldehyde. 1-Hydroxymethylnaphthalene + NAD+ <=> 1-Naphthaldehyde + NADH + H+ (R06917, EC 1.1.1.1). Catalysed by S-(hydroxymethyl)glutathione dehydrogenase / alcohol dehydrogenase: flhA_1; alcohol dehydrogenase, propanol-preferring: adh_2, adhT_2.
(2-Naphthyl)methanol <=> 2-Naphthaldehyde. (2-Naphthyl)methanol + NAD+ <=> 2-Naphthaldehyde + NADH + H+ (R06927, EC 1.1.1.1). Catalysed by S-(hydroxymethyl)glutathione dehydrogenase / alcohol dehydrogenase: flhA_1; alcohol dehydrogenase, propanol-preferring: adh_2, adhT_2.
Phenylacetonitrile <=> 2-Phenylacetamide. Phenylacetonitrile + H2O <=> 2-Phenylacetamide (R07854, EC 4.2.1.84). Catalysed by nitrile hydratase subunit alpha: LA6_001485; nitrile hydratase subunit beta: LA6_001486.
2-Phenylacetamide <=> Phenylacetic acid. 2-Phenylacetamide + H2O <=> Phenylacetic acid + Ammonia (R02540, EC 3.5.1.4). Catalysed by amidase: gatA_5, gatA_6, gatA_9, gatA_10, gatA_11, gatA_15.
Phenylacetonitrile <=> Phenylacetic acid. Phenylacetonitrile + 2 H2O <=> Phenylacetic acid + Ammonia (R07855, EC 3.5.5.1). Catalysed by nitrilase: nitA (LA6_000174).
Bromoxynil <=> 3,5-Dibromo-4-hydroxybenzamide. Bromoxynil + H2O <=> 3,5-Dibromo-4-hydroxybenzamide (R07780, EC 4.2.1.84). Catalysed by nitrile hydratase subunit alpha: LA6_001485; nitrile hydratase subunit beta: LA6_001486.
3-Hydroxy-5-oxohexanoate <=> 3-Hydroxy-5-oxohexanoyl-CoA. 3-Hydroxy-5-oxohexanoate + Acetyl-CoA <=> 3-Hydroxy-5-oxohexanoyl-CoA + Acetate (R07832, EC 2.8.3.8). Catalysed by acetate CoA/acetoacetate CoA-transferase alpha subunit: atoD (LA6_004283); acetate CoA/acetoacetate CoA-transferase beta subunit: ctfB (LA6_004284).
Benzonitrile <=> Benzoate. Benzonitrile + 2 H2O <=> Benzoate + Ammonia (R05591, EC 3.5.5.1). Catalysed by nitrilase: nitA.
Benzonitrile <=> Benzamide. Benzonitrile + H2O <=> Benzamide (R05596, EC 4.2.1.84). Catalysed by nitrile hydratase subunit alpha: LA6_001485; nitrile hydratase subunit beta: LA6_001486.
Benzamide <=> Benzoate. Benzamide + H2O <=> Benzoate + Ammonia (R05590, EC 3.5.1.4). Catalysed by amidase: gatA_5, gatA_6, gatA_9, gatA_10, gatA_11, gatA_15.
Trinitrotoluene <=> 4-Hydroxylamino-2,6-dinitrotoluene. Trinitrotoluene + 2 NADPH + 2 H+ <=> 4-Hydroxylamino-2,6-dinitrotoluene + 2 NADP+ + H2O (R08014, EC 1.-.-.-). Catalysed by N-ethylmaleimide reductase: nemA_1 (LA6_000181), nemA_2 (LA6_002644).
Trinitrotoluene <=> 4-Hydroxylamino-2,6-dinitrotoluene. Trinitrotoluene + 2 NADH + 2 H+ <=> 4-Hydroxylamino-2,6-dinitrotoluene + 2 NAD+ + H2O (R08017, EC 1.-.-.-). Catalysed by N-ethylmaleimide reductase: nemA_1, nemA_2.
Trinitrotoluene <=> 2-Hydroxylamino-4,6-dinitrotoluene. Trinitrotoluene + 2 NADH + 2 H+ <=> 2-Hydroxylamino-4,6-dinitrotoluene + 2 NAD+ + H2O (R08042, EC 1.-.-.-). Catalysed by N-ethylmaleimide reductase: nemA_1, nemA_2.
2-Fluorobenzoate <=> 2-Fluorocyclohexadiene-cis,cis-1,2-diol-1-carboxylate. 2-Fluorobenzoate + NADH + H+ + Oxygen <=> 2-Fluorocyclohexadiene-cis,cis-1,2-diol-1-carboxylate + NAD+ (R08100, EC 1.14.12.10). Catalysed by benzoate/toluate 1,2-dioxygenase subunit alpha: cbdA_2; benzoate/toluate 1,2-dioxygenase subunit beta: cbdB; benzoate/toluate 1,2-dioxygenase reductase component: benC.
2-Fluorobenzoate <=> 6-Fluorocyclohexadiene-cis,cis-1,2-diol-1-carboxylate. 2-Fluorobenzoate + NADH + H+ + Oxygen <=> 6-Fluorocyclohexadiene-cis,cis-1,2-diol-1-carboxylate + NAD+ (R08101, EC 1.14.12.10). Catalysed by benzoate/toluate 1,2-dioxygenase subunit alpha: cbdA_2; benzoate/toluate 1,2-dioxygenase subunit beta: cbdB; benzoate/toluate 1,2-dioxygenase reductase component: benC.
3-Fluorocatechol <=> 2-Fluoro-cis,cis-muconate. 3-Fluorocatechol + Oxygen <=> 2-Fluoro-cis,cis-muconate (R08114, EC 1.13.11.1). Catalysed by catechol 1,2-dioxygenase: npcC_2, npcC_3.
5-Fluoromuconolactone <=> 2-Maleylacetate. 5-Fluoromuconolactone + H2O <=> 2-Maleylacetate + Hydrofluoric acid (R08120, EC 3.1.1.45). Catalysed by carboxymethylenebutenolidase: clcD.
4-Fluorocatechol <=> 3-Fluoro-cis,cis-muconate. 4-Fluorocatechol + Oxygen <=> 3-Fluoro-cis,cis-muconate (R08115, EC 1.13.11.1). Catalysed by catechol 1,2-dioxygenase: npcC_2, npcC_3.
3-Fluoro-cis,cis-muconate <=> 4-Fluoromuconolactone (R08116, EC 5.5.1.1). Catalysed by muconate cycloisomerase: catB_1, catB_2.
4-Fluoromuconolactone <=> 2-Maleylacetate. 4-Fluoromuconolactone + H2O <=> 2-Maleylacetate + Hydrofluoric acid (R08121, EC 3.1.1.45). Catalysed by carboxymethylenebutenolidase: clcD.
3-Fluorobenzoate <=> 3-Fluorocyclohexadiene-cis,cis-1,2-diol-1-carboxylate. 3-Fluorobenzoate + NADH + Oxygen + H+ <=> 3-Fluorocyclohexadiene-cis,cis-1,2-diol-1-carboxylate + NAD+ (R08108, EC 1.14.12.10). Catalysed by benzoate/toluate 1,2-dioxygenase subunit alpha: cbdA_2; benzoate/toluate 1,2-dioxygenase subunit beta: cbdB; benzoate/toluate 1,2-dioxygenase reductase component: benC.
3-Fluorocyclohexadiene-cis,cis-1,2-diol-1-carboxylate <=> 3-Fluorocatechol. 3-Fluorocyclohexadiene-cis,cis-1,2-diol-1-carboxylate + NAD+ <=> 3-Fluorocatechol + NADH + CO2 + H+ (R08111, EC 1.3.1.25). Catalysed by dihydroxycyclohexadiene carboxylate dehydrogenase: lvr_2.
3-Fluorobenzoate <=> 5-Fluorocyclohexadiene-cis,cis-1,2-diol-1-carboxylate. 3-Fluorobenzoate + NADH + H+ + Oxygen <=> 5-Fluorocyclohexadiene-cis,cis-1,2-diol-1-carboxylate + NAD+ (R08109, EC 1.14.12.10). Catalysed by benzoate/toluate 1,2-dioxygenase subunit alpha: cbdA_2; benzoate/toluate 1,2-dioxygenase subunit beta: cbdB; benzoate/toluate 1,2-dioxygenase reductase component: benC.
5-Fluorocyclohexadiene-cis,cis-1,2-diol-1-carboxylate <=> 4-Fluorocatechol. 5-Fluorocyclohexadiene-cis,cis-1,2-diol-1-carboxylate + NAD+ <=> 4-Fluorocatechol + NADH + CO2 + H+ (R08112, EC 1.3.1.25). Catalysed by dihydroxycyclohexadiene carboxylate dehydrogenase: lvr_2.
4-Fluorobenzoate <=> 4-Fluorocyclohexadiene-cis,cis-1,2-diol-1-carboxylate. 4-Fluorobenzoate + NADH + H+ + Oxygen <=> 4-Fluorocyclohexadiene-cis,cis-1,2-diol-1-carboxylate + NAD+ (R08110, EC 1.14.12.10). Catalysed by benzoate/toluate 1,2-dioxygenase subunit alpha: cbdA_2; benzoate/toluate 1,2-dioxygenase subunit beta: cbdB; benzoate/toluate 1,2-dioxygenase reductase component: benC.
4-Fluorocyclohexadiene-cis,cis-1,2-diol-1-carboxylate <=> 4-Fluorocatechol. 4-Fluorocyclohexadiene-cis,cis-1,2-diol-1-carboxylate + NAD+ <=> 4-Fluorocatechol + NADH + CO2 + H+ (R08113, EC 1.3.1.25). Catalysed by dihydroxycyclohexadiene carboxylate dehydrogenase: lvr_2.
L-Fuconate <=> 2-Dehydro-3-deoxy-L-fuconate. L-Fuconate <=> 2-Dehydro-3-deoxy-L-fuconate + H2O (R03688, EC 4.2.1.68). Catalysed by L-fuconate dehydratase: LA6_004108.
Tetrachlorocatechol <=> Tetrachloro-cis,cis-muconate. Tetrachlorocatechol + Oxygen <=> Tetrachloro-cis,cis-muconate (R09134, EC 1.13.11.1). Catalysed by catechol 1,2-dioxygenase: npcC_2, npcC_3.
2,3,5-Trichlorodienelactone <=> 2,3,5-Trichloromaleylacetate. 2,3,5-Trichlorodienelactone + H2O <=> 2,3,5-Trichloromaleylacetate (R09136, EC 3.1.1.45). Catalysed by carboxymethylenebutenolidase: clcD.
2,3,5-Trichloromaleylacetate <=> 2,4-Dichloro-3-oxoadipate. 2,3,5-Trichloromaleylacetate + 2 NADH + 2 H+ <=> 2,4-Dichloro-3-oxoadipate + 2 NAD+ + Hydrochloric acid (R09137, EC 1.3.1.32). Catalysed by maleylacetate reductase: tfdF.
2,3,5-Trichloromaleylacetate <=> 2,4-Dichloro-3-oxoadipate. 2,3,5-Trichloromaleylacetate + 2 NADPH + 2 H+ <=> 2,4-Dichloro-3-oxoadipate + 2 NADP+ + Hydrochloric acid (R09138, EC 1.3.1.32). Catalysed by maleylacetate reductase: tfdF.
3-Chloro-2-methyldienelactone <=> 3-Chloro-2-methylmaleylacetate. 3-Chloro-2-methyldienelactone + H2O <=> 3-Chloro-2-methylmaleylacetate (R09220, EC 3.1.1.45). Catalysed by carboxymethylenebutenolidase: clcD.
2-Chloro-5-methyl-cis-dienelactone <=> 2-Chloro-5-methylmaleylacetate. 2-Chloro-5-methyl-cis-dienelactone + H2O <=> 2-Chloro-5-methylmaleylacetate (R09222, EC 3.1.1.45). Catalysed by carboxymethylenebutenolidase: clcD.
2-Chloro-5-methylmaleylacetate <=> 5-Methylmaleylacetate. 2-Chloro-5-methylmaleylacetate + NADH + H+ <=> 5-Methylmaleylacetate + NAD+ + Hydrochloric acid (R09223, EC 1.3.1.32). Catalysed by maleylacetate reductase: tfdF.
5-Methylmaleylacetate <=> 2-Methyl-3-oxoadipate. 5-Methylmaleylacetate + NADH + H+ <=> 2-Methyl-3-oxoadipate + NAD+ (R09224, EC 1.3.1.32). Catalysed by maleylacetate reductase: tfdF.
3-O-Methylgallate <=> Gallate. 3-O-Methylgallate + Tetrahydrofolate <=> Gallate + 5-Methyltetrahydrofolate (R09271, EC 2.1.1.341). Catalysed by vanillate/3-O-methylgallate O-demethylase: gcvT_11.
1D-chiro-Inositol <=> 1-Keto-D-chiro-inositol. 1D-chiro-Inositol + NAD+ <=> 1-Keto-D-chiro-inositol + NADH + H+ (R09951, EC 1.1.1.369). Catalysed by myo-inositol 2-dehydrogenase / D-chiro-inositol 1-dehydrogenase: idhA_2.
Methanesulfonic acid <=> Sulfite. Methanesulfonic acid + Reduced FMN + Oxygen <=> FMN + Sulfite + H2O + Formaldehyde (R10206, EC 1.14.14.34, 1.14.14.5). Catalysed by alkanesulfonate monooxygenase: ssuD (LA6_006374).
(2R)-2-Hydroxy-4-(methylsulfanyl)butanoate <=> (2R)-4-(Dimethylsulfaniumyl)-2-hydroxybutanoate. S-Adenosyl-L-methionine + (2R)-2-Hydroxy-4-(methylsulfanyl)butanoate <=> S-Adenosyl-L-homocysteine + (2R)-4-(Dimethylsulfaniumyl)-2-hydroxybutanoate (R12666, EC 2.1.1.373). Catalysed by 2-hydroxy-4-(methylsulfanyl)butanoate S-methyltransferase: crtF (LA6_002446).
3,24-Dioxocholest-4-en-26-oyl-CoA <=> 3-Oxochol-4-en-24-oyl-CoA. 3,24-Dioxocholest-4-en-26-oyl-CoA + CoA <=> 3-Oxochol-4-en-24-oyl-CoA + Propanoyl-CoA (R13467, EC 2.3.1.16). Catalysed by acetyl-CoA acyltransferase: fadA_2, fadA_5.
3,22-Dioxochol-4-en-24-oyl-CoA <=> 3-Oxopregnene-20-carboxyl-CoA. 3,22-Dioxochol-4-en-24-oyl-CoA + CoA <=> 3-Oxopregnene-20-carboxyl-CoA + Acetyl-CoA (R13471, EC 2.3.1.16). Catalysed by acetyl-CoA acyltransferase: fadA_2, fadA_5.
3-[(3aS,4S,5R,7aS)-5-Hydroxy-7a-methyl-1-oxooctahydro-1H-inden-4-yl]-3-oxopropanoyl-CoA <=> (3aS,4S,5R,7aS)-5-Hydroxy-7a-methyl-1-oxooctahydro-1H-indene-4-carboxyl-CoA + Acetyl-CoA. 3-[(3aS,4S,5R,7aS)-5-Hydroxy-7a-methyl-1-oxooctahydro-1H-inden-4-yl]-3-oxopropanoyl-CoA + CoA <=> (3aS,4S,5R,7aS)-5-Hydroxy-7a-methyl-1-oxooctahydro-1H-indene-4-carboxyl-CoA + Acetyl-CoA (R13479, EC 2.3.1.16). Catalysed by acetyl-CoA acyltransferase: fadA_2, fadA_5.
9-Carboxy-6-methyl-3,7-dioxononanoyl-CoA <=> 7-Carboxy-4-methyl-5-oxoheptanoyl-CoA. 9-Carboxy-6-methyl-3,7-dioxononanoyl-CoA + CoA <=> 7-Carboxy-4-methyl-5-oxoheptanoyl-CoA + Acetyl-CoA (R13483, EC 2.3.1.16). Catalysed by acetyl-CoA acyltransferase: fadA_2, fadA_5.
Triuret <=> 1-Carboxybiuret. Triuret + H2O <=> 1-Carboxybiuret + Ammonia (R13636, EC 3.5.2.-). Catalysed by triuret hydrolase: rutB_3 (LA6_000393).

Other genes on the map
bbsE (LA6_001735): alpha-methylacyl-CoA racemase [K01796; EC 5.1.99.4]
LA6_001504: ferredoxin, 2Fe-2S [K04755]
LA6_005570: unsaturated pyranuronate lyase [K26933; EC 4.2.99.25]
kce_2 (LA6_002147): 3-oxoadipate:acetyl-CoA acetyltransferase [K27848; EC 2.3.1.318]
kce_5 (LA6_005880): 3-oxoadipate:acetyl-CoA acetyltransferase [K27848; EC 2.3.1.318]

Modules complete in this genome
Formaldehyde assimilation, serine pathway (M00346)
Pentose phosphate pathway, non-oxidative phase, fructose-6P => ribose-5P (M00007)
Entner-Doudoroff pathway, glucose-6P => glyceraldehyde-3P + pyruvate (M00008)
Ethylmalonyl pathway (M00373)
Assimilatory nitrate reduction, nitrate => ammonia (M00531)
Benzoate degradation, benzoate => catechol / methylbenzoate => methylcatechol (M00551)
Sulfur oxidation, SOX system, thiosulfate => sulfate (M00595)
Catechol ortho-cleavage, catechol => 3-oxoadipate (M00568)
Phosphate acetyltransferase-acetate kinase pathway, acetyl-CoA => acetate (M00579)
CAM (Crassulacean acid metabolism), dark (M00168)
Phthalate degradation, phthalate => protocatechuate (M00623)
CAM (Crassulacean acid metabolism), light (M00169)
